P3_C11 (Mvgnu/glyclact): Cholesterol degradation
Organism: an organism or community that the file does not name
29 reactions and 3 genes.
The model file names no subsystems; reactions are grouped by the subsystem or pathway that their identifiers have in BiGG, VMH, KEGG or MetaCyc, so a group may be only a fragment of its pathway.

1. MNXR19104 (CHOL1)
   Chsterol c + Nicotinamide adenine dinucleotide → Cholest-4-en-3-one + H+ + Nicotinamide adenine dinucleotide - reduced  (cytosol)
   Genes: FEBAMMCA_01421

2. MNXR19061 (CYP1)
   Cholest-4-en-3-one + Nicotinamide adenine dinucleotide - reduced + O2 → H+ + H2O + 26-Hydroxycholest-4-en-3-one + Nicotinamide adenine dinucleotide  (cytosol)
   Genes: FEBAMMCA_02622

3. CYP2
   26-Hydroxycholest-4-en-3-one + Nicotinamide adenine dinucleotide → H+ + Nicotinamide adenine dinucleotide - reduced + 26-Oxocholest-4-en-3-one  (cytosol)
   Genes: FEBAMMCA_02622

4. CYP3
   H+ + Nicotinamide adenine dinucleotide - reduced + O2 + 26-Oxocholest-4-en-3-one → 26-Carboxycholest-4-en-3-one + H2O + Nicotinamide adenine dinucleotide  (cytosol)
   Genes: FEBAMMCA_02622

5. MNXR86378 (FADD17)
   ATP + 26-Carboxycholest-4-en-3-one + Coenzyme A + 3 H+ → ADP + CoA-cholest-4-en-3-one C8 side chain + Phosphate  (cytosol)

6. MNXR87732 (FADE281)
   CoA-cholest-4-en-3-one C8 side chain + Flavin adenine dinucleotide oxidized → CoA-24-ene-cholest-4-en-3-one C8 side chain + Flavin adenine dinucleotide reduced  (cytosol)

7. ECHA191
   CoA-24-ene-cholest-4-en-3-one C8 side chain + H2O ⇌ CoA-24-hydroxy-cholest-4-en-3-one C8 side chain  (cytosol)

8. FADB2
   CoA-24-hydroxy-cholest-4-en-3-one C8 side chain + Nicotinamide adenine dinucleotide → H+ + Nicotinamide adenine dinucleotide - reduced + CoA-24-one-cholest-4-en-3-one C8 side chain  (cytosol)

9. MNXR76950 (FADE51)
   Coenzyme A + CoA-24-one-cholest-4-en-3-one C8 side chain → CoA-cholest-4-en-3-one C5 side chain + Propanoyl-CoA  (cytosol)

10. MNXR87732 (CHOLCOA)
   CoA-cholest-4-en-3-one C5 side chain + Flavin adenine dinucleotide oxidized → CoA-22-ene-cholest-4-en-3-one C5 side chain + Flavin adenine dinucleotide reduced  (cytosol)

11. ECHA192
   CoA-22-ene-cholest-4-en-3-one C5 side chain + H2O ⇌ CoA-22-hydroxy-cholest-4-en-3-one C5 side chain  (cytosol)

12. FADB3
   CoA-22-hydroxy-cholest-4-en-3-one C5 side chain + Nicotinamide adenine dinucleotide → H+ + Nicotinamide adenine dinucleotide - reduced + CoA-22-one-cholest-4-en-3-one C5 side chain  (cytosol)

13. MNXR22325 (FADE52)
   Coenzyme A + CoA-22-one-cholest-4-en-3-one C5 side chain → Acetyl-CoA + CoA-cholest-4-en-3-one C3 side chain  (cytosol)

14. MNXR87738 (FADE282)
   CoA-cholest-4-en-3-one C3 side chain + Flavin adenine dinucleotide oxidized + H+ → CoA-20-ene-cholest-4-en-3-one C5 side chain + Flavin adenine dinucleotide reduced  (cytosol)

15. ECHA193
   CoA-20-ene-cholest-4-en-3-one C5 side chain + H2O ⇌ CoA-20-hydroxy-cholest-4-en-3-one C5 side chain  (cytosol)

16. MNXR76960 (PRCOA1)
   CoA-20-hydroxy-cholest-4-en-3-one C5 side chain → Androst-4-ene-3,17-dione + 4 H+ + Propanoyl-CoA  (cytosol)

17. MNXR85993 (KSTD)
   Androst-4-ene-3,17-dione + Nicotinamide adenine dinucleotide → Androsta-1,4-diene-3,17-dione + H+ + Nicotinamide adenine dinucleotide - reduced  (cytosol)
   Genes: FEBAMMCA_02364

18. R09860 (KSH)
   Androsta-1,4-diene-3,17-dione + H+ + Nicotinamide adenine dinucleotide - reduced + O2 → 9alpha-Hydroxyandrosta-1,4-diene-3,17-dione + H2O + Nicotinamide adenine dinucleotide  (cytosol)

19. MNXR19078 (3HSA)
   9alpha-Hydroxyandrosta-1,4-diene-3,17-dione → Secophenol  (cytosol)

20. MNXR75761 (HSA)
   Secophenol + Reduced FMN + O2 → 3,4-Dihydroxy-9,10-secoandrosta-1,3,5(10)-triene-9,17-dione + FMN C17H19N4O9P + H2O  (cytosol)

21. R04597 (HSAC)
   3,4-Dihydroxy-9,10-secoandrosta-1,3,5(10)-triene-9,17-dione + O2 → 9,10-disecoandrosta-1(10),2-dien-4-oate  (cytosol)

22. MNXR76953 (HDAD)
   9,10-disecoandrosta-1(10),2-dien-4-oate + H2O → (2Z,4Z)-2-Hydroxyhexa-2,4-dienoic acid + 3-[(3aS,4S,7aS)-7a-Methyl-1,5-dioxo-octahydro-1H-inden-4-yl]propanoic acid  (cytosol)

23. R09960 (HSAE)
   H2O + (2Z,4Z)-2-Hydroxyhexa-2,4-dienoic acid → 4-Hydroxy-2-oxohexanoic acid + H+  (cytosol)

24. HIPA
   H+ + 3-[(3aS,4S,7aS)-7a-Methyl-1,5-dioxo-octahydro-1H-inden-4-yl]propanoic acid + Nicotinamide adenine dinucleotide - reduced → 3-[(3aS,4S,7aS)-7a-Methyl-1-hydroxy-5-oxo-octahydro-1H-inden-4-yl]propanoic acid + Nicotinamide adenine dinucleotide  (cytosol)

25. IPDAB
   3-[(3aS,4S,7aS)-7a-Methyl-1-hydroxy-5-oxo-octahydro-1H-inden-4-yl]propanoic acid + ATP + Coenzyme A + 3 H+ → 5-hydroxy-3-[(3aS,4S,5R,7aS)-7a-methyl-1,5-dioxo-octahydro-1H-inden-4-yl]propanoyl-CoA + AMP + Diphosphate  (cytosol)

26. MNXR87739 (FADE30)
   5-hydroxy-3-[(3aS,4S,5R,7aS)-7a-methyl-1,5-dioxo-octahydro-1H-inden-4-yl]propanoyl-CoA + Flavin adenine dinucleotide oxidized → Flavin adenine dinucleotide reduced + (2E)-3-[(3aS,4S,5R,7aS)-5-hydroxy-7a-methyl-1-oxo-octahydro-1H-inden-4-yl]prop-2-enoyl-CoA  (cytosol)

27. MNXR84970 (ECHA20)
   H2O + (2E)-3-[(3aS,4S,5R,7aS)-5-hydroxy-7a-methyl-1-oxo-octahydro-1H-inden-4-yl]prop-2-enoyl-CoA → 3-[(3aS,4S,5R,7aS)-5-hydroxy-7a-methyl-1-oxo-octahydro-1H-inden-4-yl]-3-hydroxypropanoyl-CoA  (cytosol)

28. MNXR22345 (CHCD)
   3-[(3aS,4S,5R,7aS)-5-hydroxy-7a-methyl-1-oxo-octahydro-1H-inden-4-yl]-3-hydroxypropanoyl-CoA + Nicotinamide adenine dinucleotide → H+ + 3-[(3aS,4S,5R,7aS)-5-hydroxy-7a-methyl-1-oxo-octahydro-1H-inden-4-yl]-3-oxopropanoyl-CoA + Nicotinamide adenine dinucleotide - reduced  (cytosol)

29. HIAA
   H2O + 3-[(3aS,4S,5R,7aS)-5-hydroxy-7a-methyl-1-oxo-octahydro-1H-inden-4-yl]-3-oxopropanoyl-CoA → Acetyl-CoA + 3-[(3aS,4S,5R,7aS)-5-hydroxy-7a-methyl-1-oxo-octahydro-1H-indene-4-carboxylate  (cytosol)